Organism: Homo sapiens
Category: Metabolic

Steps:
1. NADH + Dihydroxyacetone phosphate + Hydrogen Ion => NAD + Glycerol 3-phosphate; catalysed by Glycerol-3-phosphate dehydrogenase [NAD(+)], cytoplasmic (GPD1)
2. Myristoleoyl-CoA + Glycerol 3-phosphate => Coenzyme A + LPA(14:1(9Z)/0:0); catalysed by Glycerol-3-phosphate acyltransferase 1, mitochondrial (GPAM)
3. LPA(14:1(9Z)/0:0) + Stearidonoyl-CoA => Coenzyme A + PA(14:1(9Z)/18:4(6Z,9Z,12Z,15Z)); catalysed by 1-acyl-sn-glycerol-3-phosphate acyltransferase alpha (AGPAT1)
4. Water + PA(14:1(9Z)/18:4(6Z,9Z,12Z,15Z)) => DG(14:1(9Z)/18:4(6Z,9Z,12Z,15Z)/0:0) + Phosphate; catalysed by Phosphatidate phosphatase LPIN1 (LPIN1)
5. Nervonoyl-CoA + DG(14:1(9Z)/18:4(6Z,9Z,12Z,15Z)/0:0) => Coenzyme A + TG(14:1(9Z)/18:4(6Z,9Z,12Z,15Z)/24:1(15Z)); catalysed by Diacylglycerol O-acyltransferase 1 (DGAT1)

Linked pathways:
Glycolysis via Dihydroxyacetone phosphate

Proteins:
Glycerol-3-phosphate acyltransferase 1, mitochondrial (GPAM, Q9HCL2); Glycerol-3-phosphate dehydrogenase [NAD(+)], cytoplasmic (GPD1, P21695); 1-acyl-sn-glycerol-3-phosphate acyltransferase alpha (AGPAT1, Q99943); Diacylglycerol O-acyltransferase 1 (DGAT1, O75907); Phosphatidate phosphatase LPIN1 (LPIN1, Q14693)

Metabolites:
Coenzyme A; DG(14:1(9Z)/18:4(6Z,9Z,12Z,15Z)/0:0); Dihydroxyacetone phosphate; Glycerol 3-phosphate; Hydrogen Ion; LPA(14:1(9Z)/0:0); Myristoleoyl-CoA; NAD; NADH; Nervonoyl-CoA; PA(14:1(9Z)/18:4(6Z,9Z,12Z,15Z)); Phosphate; Stearidonoyl-CoA; TG(14:1(9Z)/18:4(6Z,9Z,12Z,15Z)/24:1(15Z)); Water

Description:
A triglyceride (TG, triacylglycerol, TAG, or triacylglyceride) is an ester derived from glycerol and three fatty acids. Triglycerides are the main constituents of body fat in humans and other animals, as well as vegetable fat. They are also present in the blood to enable the bidirectional transference of adipose fat and blood glucose from the liver, and are a major component of human skin oils. (Wikipedia) De novo biosynthesis of triglycerides is also known as the phosphatidic acid pathway, and it is mainly associated with the liver and adipose tissue. All membrane-localized enzymes are coloured dark green in the image. First, dihydroxyacetone phosphate (or glycerone phosphate) from glycolysis is used by the cytosolic enzyme glycerol-3-phosphate dehydrogenase [NAD(+)] to synthesize sn-glycerol 3-phosphate. Second, the mitochondrial outer membrane enzyme glycerol-3-phosphate acyltransferase esterifies an acyl-group to the sn-1 position of sn-glycerol 3-phosphate to form 1-acyl-sn-glycerol 3-phosphate (lysophosphatidic acid or LPA). The next three steps are localized to the endoplasmic reticulum membrane. The enzyme 1-acyl-sn-glycerol-3-phosphate acyltransferase converts LPA into phosphatidic acid (1,2-diacyl-sn-glycerol 3-phosphate) by esterifying an acyl-group to the sn-2 position of the glycerol backbone. Next, magnesium-dependent phosphatidate phosphatase catalyzes the conversion of phosphatidic acid into diacylglycerol. Last, the enzyme diacylglycerol O-acyltransferase synthesizes triacylglycerol from diacylglycerol and a fatty acyl-CoA.

References:
PMID 18238778, PMID 21873652, PMID 16214399, PMID 8944226, PMID 24549054, PMID 7772607, PMID 14702039, PMID 17974005

Pathway: De Novo Triacylglycerol Biosynthesis TG(14:1(9Z)/18:4(6Z,9Z,12Z,15Z)/24:1(15Z)) (SMP0021087, PW021962)